A KEGG organism pathway
Organism: Brevibacillus sp. NSP2.1 (Prokaryotes > Bacteria > Bacilli > Brevibacillus)
The steps and any description are KEGG's general ones. This genome's genes are matched to them by orthology.
Only part of this genome's gene assignments is listed here.

## Reactions
  1-Hydroxymethylnaphthalene => 1-Naphthaldehyde. 1-Hydroxymethylnaphthalene + NAD+ <=> 1-Naphthaldehyde + NADH + H+ (R06917, EC 1.1.1.1). Catalysed by alcohol dehydrogenase, propanol-preferring: adhP (M655_006180).
  (2-Naphthyl)methanol => 2-Naphthaldehyde. (2-Naphthyl)methanol + NAD+ <=> 2-Naphthaldehyde + NADH + H+ (R06927, EC 1.1.1.1). Catalysed by alcohol dehydrogenase, propanol-preferring: adhP.

Name of this pathway: Degradation of aromatic compounds - Brevibacillus sp. NSP2.1
KEGG pathway brep01220
Class: Pathway map

Microorganisms are known to be capable of degrading diverse chemical substances including man-made chemicals in the environment that are mostly aromatic compounds. This diagram illustrates combination patterns of reaction modules for biodegradation of aromatic compounds, consisting of three main types of ring dihydroxylation modules, followed by meta- or ortho-cleavage modules, together with an optional preprocessing module for converting methyl group to carboxyl group on the aromatic ring.
